One subsystem of faecalibacterium_taiwanense (brovolia/bacmodel), a genome-scale metabolic model of Faecalibacterium taiwanense: 15 reactions and 4 genes.

reaction | equation | compartment | EC | gene rule | PMID
cellobiose glucohydrolase | H2O + CELB -> 2 beta-D-Glucose | cytosol | 3.2.1.21 | scaffold1_size448814_366 or scaffold4_size319973_139 or scaffold5_size311984_140 or scaffold8_size144476_74 | -
cellobiose glucohydrolase | H2O + CELB -> 2 D-Glucose | cytosol | 3.2.1.21 | scaffold1_size448814_366 or scaffold4_size319973_139 or scaffold5_size311984_140 or scaffold8_size144476_74 | -
beta-glucosidase (methyl-alpha-D-glucoside) | H2O + alpha-Methyl-D-glucoside <-> D-Glucose + Methanol | cytosol | 3.2.1.21 | scaffold1_size448814_366 or scaffold4_size319973_139 or scaffold5_size311984_140 or scaffold8_size144476_74 | -
beta-glucosidase | H2O + beta-Methylglucoside <-> D-Glucose + Methanol | cytosol | 3.2.1.21 | scaffold1_size448814_366 or scaffold4_size319973_139 or scaffold5_size311984_140 or scaffold8_size144476_74 | -
beta-D-Glucosyl-2-coumarinate glucohydrolase | H2O + beta-D-Glucosyl-2-coumarinate -> D-Glucose + 2-Coumarinate | cytosol | 3.2.1.21 | scaffold1_size448814_366 or scaffold4_size319973_139 or scaffold5_size311984_140 or scaffold8_size144476_74 | -
D-Glucoside glucohydrolase | H2O + D-Glucoside -> D-Glucose + ROH | cytosol | 3.2.1.21 | scaffold1_size448814_366 or scaffold4_size319973_139 or scaffold5_size311984_140 or scaffold8_size144476_74 | -
Cyanoglycoside glucohydrolase | H2O + Cyanoglycoside -> D-Glucose + Cyanohydrin | cytosol | 3.2.1.21 | scaffold1_size448814_366 or scaffold4_size319973_139 or scaffold5_size311984_140 or scaffold8_size144476_74 | -
cellobiose glucohydrolase | H2O + beta-Cellobiose -> 2 beta-D-Glucose | cytosol | 3.2.1.21 | scaffold1_size448814_366 or scaffold4_size319973_139 or scaffold5_size311984_140 or scaffold8_size144476_74 | -
cellobiose glucohydrolase | H2O + alpha-Cellobiose -> 2 ALPHA-D-GLUCOSE | cytosol | 3.2.1.21 | scaffold1_size448814_366 or scaffold4_size319973_139 or scaffold5_size311984_140 or scaffold8_size144476_74 | -
Cyanoglycoside glucohydrolase | H2O + Cyanoglycoside -> beta-D-Glucose + Cyanohydrin | cytosol | 3.2.1.21 | scaffold1_size448814_366 or scaffold4_size319973_139 or scaffold5_size311984_140 or scaffold8_size144476_74 | -
Cyanoglycoside glucohydrolase | H2O + Cyanoglycoside -> Cyanohydrin + ALPHA-D-GLUCOSE | cytosol | 3.2.1.21 | scaffold1_size448814_366 or scaffold4_size319973_139 or scaffold5_size311984_140 or scaffold8_size144476_74 | -
beta-D-Glucosyl-2-coumarinate glucohydrolase | H2O + beta-D-Glucosyl-2-coumarinate -> beta-D-Glucose + 2-Coumarinate | cytosol | 3.2.1.21 | scaffold1_size448814_366 or scaffold4_size319973_139 or scaffold5_size311984_140 or scaffold8_size144476_74 | -
beta-D-Glucosyl-2-coumarinate glucohydrolase | H2O + beta-D-Glucosyl-2-coumarinate -> 2-Coumarinate + ALPHA-D-GLUCOSE | cytosol | 3.2.1.21 | scaffold1_size448814_366 or scaffold4_size319973_139 or scaffold5_size311984_140 or scaffold8_size144476_74 | -
1,4-beta-D-Glucan glucohydrolase | H2O + Cellulose -> beta-D-Glucose | cytosol | 3.2.1.21 | scaffold1_size448814_366 or scaffold4_size319973_139 or scaffold5_size311984_140 or scaffold8_size144476_74 | -
Extracellular cellulose degradation | 499 H2O + Cellulose-e0 -> 500 D-Glucose | extracellular space | 3.2.1.21 | scaffold1_size448814_366 or scaffold4_size319973_139 or scaffold5_size311984_140 or scaffold8_size144476_74 | -

Subsystem: alpha-tomatine degradation